One subsystem of 1193532.0 (lanl/friendlyNets), a genome-scale metabolic model of uncultured Butyricicoccus sp.: 11 reactions and 38 genes.
The model file names no subsystems; reactions are grouped by the subsystem or pathway that their identifiers have in BiGG, VMH, KEGG or MetaCyc, so a group may be only a fragment of its pathway.

- D-Ribose + ATP => ADP + H+ + ribose-5-phosphate in the cytosol. ATP:D-ribose 5-phosphotransferase (EC 2.7.1.15), encoded by SCI97553.1.
- ribose-5-phosphate <=> D-Ribulose5-phosphate in the cytosol. D-ribose-5-phosphate aldose-ketose-isomerase (EC 5.3.1.6), encoded by SCJ11867.1 or SCI62827.1.
- D-Ribulose5-phosphate <=> D-Xylulose5-phosphate in the cytosol. D-Ribulose-5-phosphate 3-epimerase (EC 5.1.3.1), encoded by SCI68549.1.
- Sedoheptulose7-phosphate + Glyceraldehyde3-phosphate <=> ribose-5-phosphate + D-Xylulose5-phosphate in the cytosol. Sedoheptulose-7-phosphate:D-glyceraldehyde-3-phosphate glycolaldehyde transferase (EC 2.2.1.1), encoded by SCI49327.1 or SCI94342.1 or SCJ11951.1 or SCJ60142.1 or SCI84106.1 or SCJ27280.1 or SCJ61547.1 or SCI71408.1 or SCJ25838.1 or SCI56105.1 or SCI43386.1 or SCI71626.1 or SCI56219.1 or SCJ25853.1 or SCJ27308.1 or SCJ25472.1 or SCI56255.1 or SCJ61527.1 or SCJ60124.1 or SCI43416.1 or SCI71665.1 or SCJ11911.1 or SCI49380.1 or SCI84072.1 or SCI71437.1 or SCI94369.1 or SCI56148.1.
- ATP + ribose-5-phosphate <=> AMP + H+ + PRPP in the cytosol. ATP:D-ribose-5-phosphate diphosphotransferase (EC 2.7.6.1), encoded by SCJ14434.1.
- ATP + 2-keto-3-deoxygluconate => ADP + H+ + 2-Keto-3-deoxy-6-phosphogluconate in the cytosol. ATP:2-dehydro-3-deoxy-D-gluconate 6-phosphotransferase (EC 2.7.1.178, 2.7.1.45), encoded by SCI79841.1.
- 2-Keto-3-deoxy-6-phosphogluconate <=> Pyruvate + Glyceraldehyde3-phosphate in the cytosol. 2-dehydro-3-deoxy-D-gluconate-6-phosphate D-glyceraldehyde-3-phosphate-lyase (EC 4.1.2.-, 4.1.2.14), encoded by SCI79916.1 or SCI79881.1.
- ATP + Glycerate => ADP + H+ + 2-Phospho-D-glycerate in the cytosol. ATP:(R)-glycerate 2-phosphotransferase (EC 2.7.1.-, 2.7.1.165, 2.7.1.31), encoded by SCJ39229.1.
- 6-phospho-D-glucono-1-5-lactone + H2O => H+ + 6-Phospho-D-gluconate in the cytosol. 6-Phospho-D-glucono-1,5-lactone lactonohydrolase (EC 3.1.1.31), encoded by SCI43700.1.
- NADP + 6-Phospho-D-gluconate => NADPH + CO2 + D-Ribulose5-phosphate in the cytosol. 6-Phospho-D-gluconate:NADP+ 2-oxidoreductase (decarboxylating) (EC 1.1.1.351, 1.1.1.44), encoded by SCI43664.1.
- deoxyribose-5-phosphate + ADP + H+ <=> ATP + Thyminose in the cytosol. Deoxyribokinase (EC 2.7.1.15), encoded by SCI97553.1.

Genes: SCI79916.1, SCI79881.1, SCJ11867.1, SCI62827.1, SCI97553.1, SCI79841.1, SCI68549.1, SCJ39229.1, SCI43700.1, SCJ14434.1, SCI43664.1, SCI49327.1, SCI94342.1, SCJ11951.1, SCJ60142.1, SCI84106.1, SCJ27280.1, SCJ61547.1, SCI71408.1, SCJ25838.1, SCI56105.1, SCI43386.1, SCI71626.1, SCI56219.1, SCJ25853.1, SCJ27308.1, SCJ25472.1, SCI56255.1, SCJ61527.1, SCJ60124.1, SCI43416.1, SCI71665.1, SCJ11911.1, SCI49380.1, SCI84072.1, SCI71437.1, SCI94369.1, SCI56148.1

Subsystem: Pentose phosphate pathway